Biotin metabolism in Pelodictyon luteolum DSM 273
Subsystem of KBase model GCF_000012485.1, a genome-scale metabolic model of Pelodictyon luteolum DSM 273. It holds 3 reactions and 3 genes.
The model file names no subsystems; reactions are grouped by the subsystem or pathway that their identifiers have in BiGG, VMH, KEGG or MetaCyc, so a group may be only a fragment of its pathway.

1. 6-Carboxyhexanoyl-CoA:L-alanine C-carboxyhexanoyltransferase (decarboxylating), EC 2.3.1.47
   L-Alanine + H+ + Pimeloyl-CoA → CoA + CO2 + 8-Amino-7-oxononanoate  (cytosol)
   Genes: PLUT_RS10690
   KEGG R03210

2. S-Adenosyl-L-methionine:8-amino-7-oxononanoate aminotransferase, EC 2.6.1.62
   S-Adenosyl-L-methionine + 8-Amino-7-oxononanoate ⇌ 7-8-Diaminononanoate + S-Adenosyl-4-methylthio-2-oxobutanoate  (cytosol)
   Genes: PLUT_RS10670
   KEGG R03231

3. 7,8-Diaminononanoate:carbon-dioxide cyclo-ligase, EC 6.3.3.3
   ATP + CO2 + 7-8-Diaminononanoate → ADP + Phosphate + 3 H+ + Dethiobiotin  (cytosol)
   Genes: PLUT_RS10675
   KEGG R03182

Genes: PLUT_RS10670, PLUT_RS10675, PLUT_RS10690